Triacylglycerol biosynthesis in an organism or community that the file does not name
Subsystem of iNaus (maureencarey/paradigm), a genome-scale metabolic model of an organism or community that the file does not name. It holds 8 reactions.
The model file names no subsystems; reactions are grouped by the subsystem or pathway that their identifiers have in BiGG, VMH, KEGG or MetaCyc, so a group may be only a fragment of its pathway.

1. Phospholipid: diacylglycerol acyltransferase (20:5(5Z,8Z,11Z,14Z,17Z)/20:5(5Z,8Z,11Z,14Z,17Z)/22:6(4Z,7Z,10Z,13Z,16Z,19Z))
   1,2-Diacyl-sn-glycerol(20:5(5Z,8Z,11Z,14Z,17Z)/20:5(5Z,8Z,11Z,14Z,17Z)) + Phosphatidylethanolamine(16:1(9Z)/22:6(4Z,7Z,10Z,13Z,16Z,19Z)) → 1-Acyl-sn-glycero-3-phosphoethanolamine (n-C16:1) + Triacylglycerol (20:5(5Z,8Z,11Z,14Z,17Z)/20:5(5Z,8Z,11Z,14Z,17Z)/22:6(4Z,7Z,10Z,13Z,16Z,19Z))  (cytoplasm)

2. Phospholipid: diacylglycerol acyltransferase (18:2(9Z,12Z)/20:5(5Z,8Z,11Z,14Z,17Z)/18:3(6Z,9Z,12Z))
   1,2-Diacyl-sn-glycerol(18:2(9Z,12Z)/20:5(5Z,8Z,11Z,14Z,17Z)) + Phosphatidylethanolamine(18:0/18:3(6Z,9Z,12Z)) → 1-Acyl-sn-glycero-3-phosphoethanolamine (n-C18:0) + Triacylglycerol (18:2(9Z,12Z)/20:5(5Z,8Z,11Z,14Z,17Z)/18:3(6Z,9Z,12Z))  (cytoplasm)

3. Phospholipid: diacylglycerol acyltransferase (18:2(9Z,12Z)/20:5(5Z,8Z,11Z,14Z,17Z)/18:3(6Z,9Z,12Z))
   1,2-Diacyl-sn-glycerol(18:2(9Z,12Z)/20:5(5Z,8Z,11Z,14Z,17Z)) + Phosphatidylethanolamine(20:5(5Z,8Z,11Z,14Z,17Z)/18:3(6Z,9Z,12Z)) → 1-20:5(5Z,8Z,11Z,14Z,17Z)-2-lysophosphatidylethanolamine + Triacylglycerol (18:2(9Z,12Z)/20:5(5Z,8Z,11Z,14Z,17Z)/18:3(6Z,9Z,12Z))  (cytoplasm)

4. Phospholipid: diacylglycerol acyltransferase (16:1(9Z)/16:1(9Z)/18:2(9Z,12Z))
   1 2 Diacyl sn glycerol dihexadec 9 enoyl n C161 + Phosphatidylcholine(20:5(5Z,8Z,11Z,14Z,17Z)/18:2(9Z,12Z)) → 1-20:5(5Z,8Z,11Z,14Z,17Z)-2-lysophosphatidylcholine + Triacylglycerol (16:1(9Z)/16:1(9Z)/18:2(9Z,12Z))  (cytoplasm)

5. Phospholipid: diacylglycerol acyltransferase (16:1(9Z)/20:5(5Z,8Z,11Z,14Z,17Z)/22:6(4Z,7Z,10Z,13Z,16Z,19Z))
   1,2-Diacyl-sn-glycerol(16:1(9Z)/20:5(5Z,8Z,11Z,14Z,17Z)) + Phosphatidylethanolamine(16:0/22:6(4Z,7Z,10Z,13Z,16Z,19Z)) → 1-Acyl-sn-glycero-3-phosphoethanolamine (n-C16:0) + Triacylglycerol (16:1(9Z)/20:5(5Z,8Z,11Z,14Z,17Z)/22:6(4Z,7Z,10Z,13Z,16Z,19Z))  (cytoplasm)

6. Phospholipid: diacylglycerol acyltransferase (16:1(9Z)/20:5(5Z,8Z,11Z,14Z,17Z)/22:6(4Z,7Z,10Z,13Z,16Z,19Z))
   1,2-Diacyl-sn-glycerol(16:1(9Z)/20:5(5Z,8Z,11Z,14Z,17Z)) + Phosphatidylethanolamine(16:1(9Z)/22:6(4Z,7Z,10Z,13Z,16Z,19Z)) → 1-Acyl-sn-glycero-3-phosphoethanolamine (n-C16:1) + Triacylglycerol (16:1(9Z)/20:5(5Z,8Z,11Z,14Z,17Z)/22:6(4Z,7Z,10Z,13Z,16Z,19Z))  (cytoplasm)

7. Phospholipid: diacylglycerol acyltransferase (16:1(9Z)/16:1(9Z)/18:2(9Z,12Z))
   1 2 Diacyl sn glycerol dihexadec 9 enoyl n C161 + Phosphatidylcholine(18:0/18:2(9Z,12Z)) → 1-18:0-2-lysophosphatidylcholine + Triacylglycerol (16:1(9Z)/16:1(9Z)/18:2(9Z,12Z))  (cytoplasm)

8. Phospholipid: diacylglycerol acyltransferase (20:5(5Z,8Z,11Z,14Z,17Z)/20:5(5Z,8Z,11Z,14Z,17Z)/22:6(4Z,7Z,10Z,13Z,16Z,19Z))
   1,2-Diacyl-sn-glycerol(20:5(5Z,8Z,11Z,14Z,17Z)/20:5(5Z,8Z,11Z,14Z,17Z)) + Phosphatidylethanolamine(20:5(5Z,8Z,11Z,14Z,17Z)/22:6(4Z,7Z,10Z,13Z,16Z,19Z)) → 1-20:5(5Z,8Z,11Z,14Z,17Z)-2-lysophosphatidylethanolamine + Triacylglycerol (20:5(5Z,8Z,11Z,14Z,17Z)/20:5(5Z,8Z,11Z,14Z,17Z)/22:6(4Z,7Z,10Z,13Z,16Z,19Z))  (cytoplasm)